One subsystem of Escherichia_coli_W3110_SEED_model (yw595/SEED), a genome-scale metabolic model of Escherichia coli str. K-12 substr. W3110: 4 reactions and 2 genes.

- ATP + Cobinamide <=> Triphosphate + Adenosyl cobinamide in the cytosol. ATP:cobinamide Cobeta-adenosyltransferase (EC 2.5.1.17), encoded by peg.1232.
- ATP + Cbl <=> Calomide + Triphosphate in the cytosol. cob(I)alamin adenosyltransferase (EC 2.5.1.17), encoded by peg.1232.
- ATP + Adenosyl cobinamide <=> ADP + H+ + Adenosyl cobinamide phosphate in the cytosol. Adenosyl cobinamide kinase (EC 2.7.1.156), encoded by peg.1930.
- GTP + Adenosyl cobinamide <=> GDP + H+ + Adenosyl cobinamide phosphate in the cytosol. rxn04413 (EC 2.7.1.156), encoded by peg.1930.

Subsystem: Coenzyme B12 biosynthesis